Alanine and aspartate metabolism in Homo sapiens
Subsystem of Recon3D (esig626/Metabolic_Networks), a genome-scale metabolic model of Homo sapiens. It holds 16 reactions and 15 genes.

1. Alanine-Glyoxylate Transaminase (Irreversible), Mitochondrial (AGTim), EC 2.6.1.44
   L-Alanine + Glyoxylate -> Pyruvate + Glycine  (mitochondrion)
   Genes: AGXT2 or ETNPPL
   Evidence: PMID 15240345, 9038835, 9783918

2. Alanine-Glyoxylate Transaminase (Irreversible),, Peroxisomal (AGTix), EC 2.6.1.44
   L-Alanine + Glyoxylate -> Pyruvate + Glycine  (peroxisome)
   Genes: AGXT
   Evidence: PMID 1703535, 9038835, 9783918

3. L-Asparaginase, Mitochondrial (ASNNm), EC 3.5.1.1
   Water + L-Asparagine -> L-Aspartate + Ammonium  (mitochondrion)
   Genes: ASRGL1
   Evidence: PMID 11984834

4. Aspartate N-Acetyltransferase, Mitochondrial (ASPNATm), EC 2.3.1.17
   L-Aspartate + Acetyl Coenzyme A -> Proton + Coenzyme A + N-Acetyl-L-Aspartate  (mitochondrion)
   Evidence: PMID 11279290

5. Aspartate Transaminase (ASPTAm), EC 2.6.1.1
   2-Oxoglutarate + L-Aspartate <-> L-Glutamate + Oxaloacetate  (mitochondrion)
   Genes: GOT2
   Evidence: PMID 6930651

6. D-Aspartate Oxidase, Peroxisomal (DASPO1p), EC 1.4.3.1
   Oxygen + Water + D-Aspartate -> Hydrogen Peroxide + Ammonium + Oxaloacetate  (peroxisome)
   Genes: DDO or DDO
   Evidence: PMID 12209855, 9820813

7. N-Acetyl-L-Aspartate Amidohydrolase (NACASPAH), EC 3.5.1.15
   Water + N-Acetyl-L-Aspartate -> L-Aspartate + Acetate  (cytosol)
   Genes: ASPA or ACY3
   Evidence: PMID 8252036

8. N-Acyl-Aliphatic-L-Amino Acid Amidohydrolase (RE2642C), EC 3.5.1.14
   Water + N-Acetyl-L-Alanine <-> Acetate + L-Alanine  (cytosol)
   Evidence: PMID 9518469

9. Gamma-Glutamyltransferase (RE1473C), EC 2.3.2.2
   L-Alanine + Reduced Glutathione <-> L-Cysteinylglycine + Gama-L-Glutamyl-L-Alanine  (cytosol)
   Evidence: PMID 7892271

10. Alanine Racemase (ALAR), EC 5.1.1.1
   L-Alanine <-> D-Alanine  (cytosol)
   Genes: PLPBP

11. Argininosuccinate Synthase (ARGSS), EC 6.3.4.5
   Adenosine Triphosphate + L-Aspartate + L-Citrulline -> Proton + Adenosine Monophosphate + Diphosphate + L-Arginosuccinic Acid  (cytosol)
   Genes: ASS1 or ASS1

12. Argininosuccinate Lyase (ARGSL), EC 4.3.2.1
   L-Arginosuccinic Acid <-> Fumarate + L-Arginine  (cytosol)
   Genes: ASL
   Evidence: PMID 11747432, 12408190, 3463959

13. Asparagine Synthase (Glutamine-Hydrolysing) (ASNS1), EC 6.3.5.4
   Water + Adenosine Triphosphate + L-Aspartate + L-Glutamine -> Proton + L-Glutamate + Adenosine Monophosphate + Diphosphate + L-Asparagine  (cytosol)
   Genes: ASNS or ASNS or ASNS
   Evidence: PMID 2564390, 2886907

14. L-Asparagine Amidohydrolase / Cyanoamino Acid Metabolism / Nitrogen Metabolism Ec:3.5.1.1 Ec:3.5.1.38 (r0127)
   Water + L-Asparagine -> Ammonium + L-Aspartate  (cytosol)
   Genes: ASPG
   Evidence: PMID 4311065, 4894450

15. Aspartate Transaminase (ASPTA), EC 2.6.1.1
   2-Oxoglutarate + L-Aspartate <-> L-Glutamate + Oxaloacetate  (cytosol)
   Genes: GOT1
   Evidence: PMID 2225456, 6930651

16. Amino-Acid N-Acetyltransferase (RE2031M), EC 2.3.1.1
   Acetyl Coenzyme A + L-Alanine <-> Proton + Coenzyme A + N-Acetyl-L-Alanine  (mitochondrion)
   Genes: NAGS
   Evidence: PMID 12459178, 12594532

Genes: AGXT2, ETNPPL, AGXT, ASS1, ASRGL1, ASNS, GOT2, DDO, ASPA, ACY3, NAGS, PLPBP, GOT1, ASPG, ASL